CS_bin_22_pep (JianfengLiu1/Biohydrogen_GEMs_iMeta): Murein Recycling
Organism: an organism or community that the file does not name
4 reactions and 2 genes.
The model file names no subsystems; reactions are grouped by the subsystem or pathway that their identifiers have in BiGG, VMH, KEGG or MetaCyc, so a group may be only a fragment of its pathway.

reaction | equation | compartment | EC | gene rule | PMID
Murein L,D-endopeptidase (murein5px3p) (periplasm) | H2O + Two disacharide linked murein units, pentapeptide corsslinked tripeptide (A2pm->A2pm) (middle of chain) → Two linked disacharide pentapeptide and tripeptide murein units (uncrosslinked, middle of chain) | periplasm | - | CS_bin_22_GM000963 | -
Murein lytic transglycosylase (murein4p3p) (periplasm) | Two linked disacharide tetrapeptide and tripeptide murein units (uncrosslinked, middle of chain) → N-Acetyl-D-glucosamine(anhydrous)N-Acetylmuramyl-tripeptide + N-Acetyl-D-glucosamine(anhydrous)N-Acetylmuramyl-tetrapeptide | periplasm | - | - | -
N-Acetyl-D-glucosamine(anhydrous)N-Acetylmuramyl-tripeptide amidase (periplasm) | N-Acetyl-D-glucosamine(anhydrous)N-Acetylmuramyl-tripeptide + H2O → L-alanine-D-glutamate-meso-2,6-diaminoheptanedioate + N-Acetyl-D-glucosamine(anhydrous)N-Acetylmuramic acid | periplasm | - | CS_bin_22_GM000261 | -
N-Acetyl-D-glucosamine(anhydrous)N-Acetylmuramyl-tetrapeptide amidase (periplasm) | N-Acetyl-D-glucosamine(anhydrous)N-Acetylmuramyl-tetrapeptide + H2O → L-alanine-D-glutamate-meso-2,6-diaminoheptanedioate-D-alanine + N-Acetyl-D-glucosamine(anhydrous)N-Acetylmuramic acid | periplasm | - | CS_bin_22_GM000261 | -